Sphingolipid metabolism - Paenibacillus polymyxa E681
KEGG pathway ppy00600
Organism: Paenibacillus polymyxa E681 (Prokaryotes > Bacteria > Bacilli > Paenibacillus)
Derived from the reference map by orthology, which does not show that the pathway is active here.
Class: Metabolism > Lipid metabolism

[Reactions]
- Digalactosylceramide => Galactosylceramide. Digalactosylceramide + H2O <=> Galactosylceramide + D-Galactose (R04019, EC 3.2.1.22). Catalysed by alpha-galactosidase: PPE_00551, PPE_00697, PPE_02329.
- Glucosylceramide => N-Acylsphingosine. Glucosylceramide + H2O <=> D-Glucose + N-Acylsphingosine (R01498, EC 3.2.1.45). Catalysed by glucosylceramidase: PPE_00621, PPE_00923.
- Lactosylceramide => Glucosylceramide. Lactosylceramide + H2O <=> Glucosylceramide + D-Galactose (R03355, EC 3.2.1.23). Catalysed by beta-galactosidase: PPE_00233.
- alpha-D-Galactosyl-(1->4)-beta-D-galactosyl-(1->4)-beta-D-glucosyl-(1<->1)-ceramide => Lactosylceramide. alpha-D-Galactosyl-(1->4)-beta-D-galactosyl-(1->4)-beta-D-glucosyl-(1<->1)-ceramide + H2O <=> D-Galactose + Lactosylceramide (R03618, EC 3.2.1.22). Catalysed by alpha-galactosidase: PPE_00551, PPE_00697, PPE_02329.
- D-Glucosylsphingosine => Sphingosine. D-Glucosylsphingosine + H2O <=> D-Glucose + Sphingosine (R13178, EC 3.2.1.45). Catalysed by glucosylceramidase: PPE_00621, PPE_00923.

[Other genes on the map]
- PPE_02216: alpha-galactosidase
